1241616.6 (emmamglass/PATHGENN): Thiamine metabolism
Organism: Staphylococcus aureus subsp. aureus DSM 20231
9 reactions and 12 genes.
The model file names no subsystems; reactions are grouped by the subsystem or pathway that their identifiers have in BiGG, VMH, KEGG or MetaCyc, so a group may be only a fragment of its pathway.
Gene identifiers with a prefix, such as sac:SACOL2085, appear to be sequence matches in KEGG and can belong to other species.

reaction | equation | compartment | EC | gene rule | PMID
rxn28046_c: Hydroxymethylpyrimidine Kinase (Phosphorylating) | Toxopyrimidine + ATP <=> ADP + H+ + 4-Amino-5-phosphomethyl-2-methylpyrimidine | cytosol | 2.7.1.49 | sac:SACOL2085 or vhr:AL538_20305 | -
rxn28109_c: Hydroxymethylpyrimidine Phosphokinase | 4-Amino-5-phosphomethyl-2-methylpyrimidine + ATP <=> 4-Amino-2-methyl-5-diphosphomethylpyrimidine + ADP | cytosol | 2.7.4.7 | sac:SACOL2085 or vhr:AL538_20305 | -
rxn29006_c: Tmp-Ppase | H+ + 4-Methyl-5--2-phosphoethyl-thiazole + 4-Amino-2-methyl-5-diphosphomethylpyrimidine <=> PPi + Thiamine phosphate | cytosol | 2.5.1.3 | sau:SA1894 | -
rxn33098_c: Rxnqt-4191.D | Thiamine phosphate + H2O => Thiamin + Phosphate + H+ | cytosol | 3.1.3.-, 3.1.3.100, 3.1.3.2 | mle:ML0791 or sac:SACOL2648 or llm:llmg_1854 or psuu:Psuf_007680 or sac:SACOL1234 | -
rxn32226_c: Thiamine Pyrophosphokinase | ATP + Thiamin <=> AMP + TPP + H+ | cytosol | 2.7.6.2 | sam:MW1106 | -
rxn31790_c: Thiamin Diphosphate Phosphohydrolase | TPP + H2O <=> Phosphate + H+ + Thiamine phosphate | cytosol | 3.6.1.15 | mle:ML0791 or psuu:Psuf_007680 or sac:SACOL1234 | -
rxn01538_c: ATP:thiamine phosphotransferase | ADP + Thiamine phosphate => ATP + Thiamin | cytosol | 2.7.1.89 | ooi:A6A10_01560 | -
rxn32104_c: Thiamin Hydrolase | 4-Methyl-5--2-hydroxyethyl-thiazole + Toxopyrimidine => H2O + Thiamin | cytosol | 3.5.99.2 | sau:SA1897 | -
rxn31983_c: Hydroxyethylthiazole Kinase | ATP + 4-Methyl-5--2-hydroxyethyl-thiazole <=> 4-Methyl-5--2-phosphoethyl-thiazole + ADP + H+ | cytosol | 2.7.1.50 | sac:SACOL2084 | -